AGORA2 Escherichia coli TW09098: Pyrimidine catabolism
Organism: Escherichia coli TW09098
12 reactions and 7 genes.

1. Cytosine Deaminase, EC 3.5.4.1
   cytosine + H2O + H+ -> Ammonium + uracil  (cytosol)
   Genes: ECTW09098_RS23105

2. Pyrimidine-Nucleoside Phosphorylase (Uracil), EC 2.4.2.2, 2.4.2.3
   phosphate + Uridine <-> alpha-D-Ribose 1-phosphate + uracil  (cytosol)
   Genes: ECTW09098_RS03045

3. DUTP Diphosphatase, EC 3.6.1.-, 3.6.1.23, 3.6.1.9
   dUTP + H2O -> dUMP + H+ + Diphosphate  (cytosol)
   Genes: ECTW09098_RS04270

4. 5-Nucleotidase (dUMP), EC 3.1.3.5, 3.1.3.89
   dUMP + H2O -> Deoxyuridine + phosphate  (cytosol)
   Genes: ECTW09098_RS22385 or ECTW09098_RS08730

5. 5-Methylcytosine aminohydrolase, EC 3.5.4.1
   5-Methylcytosine + H2O + H+ -> Ammonium + Thymine  (cytosol)
   Genes: ECTW09098_RS23105

6. Thymidine Phosphorylase, EC 2.4.2.2, 2.4.2.4
   phosphate + Thymidine <-> 2-Deoxy-D-ribose 1-phosphate + Thymine  (cytosol)
   Genes: ECTW09098_RS25025

7. 5-Nucleotidase (UMP), EC 3.1.3.5
   H2O + UMP -> phosphate + Uridine  (cytosol)
   Genes: ECTW09098_RS22385

8. 5-Nucleotidase (dCMP), EC 3.1.3.5, 3.1.3.89
   dCMP + H2O -> Deoxycytidine + phosphate  (cytosol)
   Genes: ECTW09098_RS22385

9. Deoxycytidine Deaminase, EC 3.5.4.5
   Deoxycytidine + H2O + H+ -> Deoxyuridine + Ammonium  (cytosol)
   Genes: ECTW09098_RS11730

10. 5-Nucleotidase (CMP), EC 3.1.3.5, 3.1.3.91
   CMP + H2O -> Cytidine + phosphate  (cytosol)
   Genes: ECTW09098_RS22385

11. Cytidine Deaminase, EC 3.5.4.5
   Cytidine + H2O + H+ -> Ammonium + Uridine  (cytosol)
   Genes: ECTW09098_RS11730

12. 5-Nucleotidase (dTMP), EC 3.1.3.35, 3.1.3.5, 3.1.3.89
   dTMP + H2O -> phosphate + Thymidine  (cytosol)
   Genes: ECTW09098_RS22385